Inorganic Ion Transport and Metabolism in an organism or community that the file does not name
Subsystem of bc1008 (lanl/metconsin), a genome-scale metabolic model of an organism or community that the file does not name. It holds 5 reactions and 4 genes.
The model file names no subsystems; reactions are grouped by the subsystem or pathway that their identifiers have in BiGG, VMH, KEGG or MetaCyc, so a group may be only a fragment of its pathway.

1. Proton sodium antiport
   H+ [cytosol] + Na+ [extracellular space] ⇌ H+ [extracellular space] + Na+ [cytosol]
   Genes: IKICCEKL_03981 and IKICCEKL_04931

2. potassium transport out via proton antiport, EC 2.A.37.-.-
   H+ [extracellular space] + K+ [cytosol] ⇌ H+ [cytosol] + K+ [extracellular space]
   Genes: IKICCEKL_04440 and IKICCEKL_05450

3. enterobactin Fe(III) binding (spontaneous)
   Enterobactin + fe3 → Fe-enterochlin  (extracellular space)

4. calcium transport in/out via proton antiporter, EC 2.A.19.-.-
   Ca2+ [extracellular space] + H+ [cytosol] → Ca2+ [cytosol] + H+ [extracellular space]

5. Chloride/proton antiport
   2 Cl- [extracellular space] + H+ [cytosol] → H+ [extracellular space] + 2 Cl- [cytosol]

Genes: IKICCEKL_03981, IKICCEKL_04931, IKICCEKL_04440, IKICCEKL_05450